SRR9222464.asm1 (Gibbons-Lab/2021_microbiome_course_data): Amino acid metabolism: Valine, Leucine and Isoleucine biosynthesis
Organism: an organism or community that the file does not name
3 reactions and 2 genes.
The model file names no subsystems; reactions are grouped by the subsystem or pathway that their identifiers have in BiGG, VMH, KEGG or MetaCyc, so a group may be only a fragment of its pathway.

1. Acetolactate synthase (step 2)
   2-(alpha-Hydroxyethyl)thiamine diphosphate + Pyruvate => (S)-2-Acetolactate + Thiamine diphosphate  (cytosol)
   Genes: k141_168_130

2. Ketol-acid reductoisomerase
   (S)-2-Aceto-2-hydroxybutanoate => (R)-3-Hydroxy-3-methyl-2-oxopentanoate  (cytosol)
   Genes: k141_168_131

3. Ketol-acid reductoisomerase, (R)-2,3-Dihydroxy-3-methylpentanoate forming
   (R)-3-Hydroxy-3-methyl-2-oxopentanoate + H+ + NADPH => (R)-2,3-Dihydroxy-3-methylpentanoate + NADP+  (cytosol)
   Genes: k141_168_131